Transport of unknown mechanism in an organism or community that the file does not name
Subsystem of Pseudomonas_GM17_pacbio.gbk_genome_proteins_newids (pranjan77/syncom_tests), a genome-scale metabolic model of an organism or community that the file does not name. It holds 3 reactions.
The model file names no subsystems; reactions are grouped by the subsystem or pathway that their identifiers have in BiGG, VMH, KEGG or MetaCyc, so a group may be only a fragment of its pathway.

1. AKGt
   2-Oxoglutarate [extracellular space] ⇌ 2-Oxoglutarate [cytosol]

2. AM2Et
   2-Aminoethylphosphonate [extracellular space] → 2-Aminoethylphosphonate [cytosol]

3. Thiamine transprot (passive - red blood cell) (THMtrbc)
   Thiamin [extracellular space] ⇌ Thiamin [cytosol]